One subsystem of EMBL GEMs Clostridium leptum DSM 753, a genome-scale metabolic model of Clostridium leptum DSM 753: 10 reactions and 9 genes.
The model file names no subsystems; reactions are grouped by the subsystem or pathway that their identifiers have in BiGG, VMH, KEGG or MetaCyc, so a group may be only a fragment of its pathway.

1. Phosphoribosylpyrophosphate synthetase, EC 2.7.6.1
   ATP + Alpha-D-Ribose 5-phosphate <-> AMP + H+ + 5-Phospho-alpha-D-ribose 1-diphosphate  (cytosol)
   Genes: WP_004465489.1

2. ATP phosphoribosyltransferase, EC 2.4.2.17
   ATP + 5-Phospho-alpha-D-ribose 1-diphosphate -> Diphosphate + 1-(5-Phosphoribosyl)-ATP  (cytosol)
   Genes: WP_003532524.1

3. Phosphoribosyl-ATP pyrophosphatase, EC 3.6.1.31
   H2O + 1-(5-Phosphoribosyl)-ATP -> H+ + Diphosphate + 1-(5-Phosphoribosyl)-AMP  (cytosol)
   Genes: WP_003532533.1

4. Phosphoribosyl-AMP cyclohydrolase, EC 3.5.4.19
   H2O + 1-(5-Phosphoribosyl)-AMP -> 1-(5-Phosphoribosyl)-5-[(5-phosphoribosylamino)methylideneamino]imidazole-4-carboxamide  (cytosol)

5. 1-(5-phosphoribosyl)-5-[(5-phosphoribosylamino)methylideneamino)imidazole-4-carboxamide isomerase, EC 5.3.1.16
   1-(5-Phosphoribosyl)-5-[(5-phosphoribosylamino)methylideneamino]imidazole-4-carboxamide <-> 5-[(5-phospho-1-deoxyribulos-1-ylamino)methylideneamino]-1-(5-phosphoribosyl)imidazole-4-carboxamide  (cytosol)

6. Imidazole-glycerol-3-phosphate synthase, EC 4.1.3.-
   L-Glutamine + 5-[(5-phospho-1-deoxyribulos-1-ylamino)methylideneamino]-1-(5-phosphoribosyl)imidazole-4-carboxamide -> 5-Amino-1-(5-Phospho-D-ribosyl)imidazole-4-carboxamide + D-erythro-1-(Imidazol-4-yl)glycerol 3-phosphate + L-Glutamate + H+  (cytosol)
   Genes: WP_003532965.1 or (WP_003532965.1 and WP_022236785.1)

7. Imidazoleglycerol-phosphate dehydratase, EC 4.2.1.19
   D-erythro-1-(Imidazol-4-yl)glycerol 3-phosphate -> H2O + 3-(Imidazol-4-yl)-2-oxopropyl phosphate  (cytosol)
   Genes: WP_003532530.1

8. Histidinol-phosphate transaminase, EC 2.6.1.9
   L-Glutamate + 3-(Imidazol-4-yl)-2-oxopropyl phosphate -> 2-Oxoglutarate + L-Histidinol phosphate  (cytosol)
   Genes: WP_003532528.1

9. Histidinol-phosphatase, EC 3.1.3.15
   H2O + L-Histidinol phosphate -> L-Histidinol + Phosphate  (cytosol)
   Genes: WP_003532530.1 or WP_022236954.1

10. Histidinol dehydrogenase, EC 1.1.1.23
   H2O + L-Histidinol + 2 NAD+ -> 3 H+ + L-Histidine + 2 NADH  (cytosol)
   Genes: WP_003532526.1

Subsystem: Histidine metabolism